Carbon fixation pathways in prokaryotes in an organism or community that the file does not name
Subsystem of metabat1.59 (gzampieri/syntrophy), a genome-scale metabolic model of an organism or community that the file does not name. It holds 3 reactions and 3 genes.
The model file names no subsystems; reactions are grouped by the subsystem or pathway that their identifiers have in BiGG, VMH, KEGG or MetaCyc, so a group may be only a fragment of its pathway.

1. 5-Methyltetrahydrofolate:Corrinoid Co-methyltransferase, EC 2.1.1.258
   H+ + 5-Methyltetrahydrofolate + Corrinoid <-> Tetrahydrofolate + Methylcorrinoid  (cytosol)
   Genes: metabat1_59__contig889_435

2. 4-hydroxybutyrate:CoA ligase (AMP-forming), EC 6.2.1.40
   ATP + CoA + 4-Hydroxybutanoate -> H+ + AMP + PPi + 4-Hydroxybutyryl-CoA  (cytosol)
   Genes: metabat1_59__contig889_1451 or metabat1_59__contig889_68

3. 3-hydroxypropionate:CoA ligase (AMP-forming), EC 6.2.1.36
   ATP + CoA + Hydracrylic acid -> AMP + PPi + 3-Hydroxypropanoyl-CoA  (cytosol)
   Genes: metabat1_59__contig889_1451 or metabat1_59__contig889_68